One subsystem of HS (PaulineGHG/aucomana), a genome-scale metabolic model of an organism or community that the file does not name: 3 reactions and 4 genes.

1. GTP cyclohydrolase I
   GTP + H2O -> H+ + formate + 7,8-dihydroneopterin 3'-triphosphate  (cytosol)
   Genes: (CP000802_1_2930) or (CP000802_1_2277)

2. 2-Amino-4-hydroxy-6-(erythro-1,2,3-trihydroxypropyl)
   7,8-dihydroneopterin 3'-triphosphate -> triphosphate + H+ + (6R)-6-pyruvoyl-5,6,7,8-tetrahydropterin  (cytosol)
   Genes: CP000802_1_2896

3. dihydropterin deaminase
   7,8-dihydropterin + H2O + H+ -> 7,8-dihydrolumazine + ammonium  (cytosol)
   Genes: CP000802_1_3038

Genes: CP000802_1_2896, CP000802_1_2930, CP000802_1_2277, CP000802_1_3038

Subsystem: drosopterin and aurodrosopterin biosynthesis